One subsystem of Mus musculus (SchroederLabWSU/ecMMU1868-TPS), a genome-scale metabolic model of Mus musculus: 7 reactions and 4 genes.

reaction | equation | compartment | EC | gene rule | PMID
Catalase | 2 Hydrogen Peroxide => 2 H2O + Oxygen | mitochondrion | 1.11.1.21, 1.11.1.6 | Cat | -
Superoxide dismutase, extracellular | 2 H+ + 2 Superoxide => Hydrogen Peroxide + Oxygen | extracellular | 1.15.1.1 | Sod3 | -
Superoxide dismutase | 2 H+ + 2 Superoxide => Hydrogen Peroxide + Oxygen | mitochondrion | 1.15.1.1 | Sod2 | -
Superoxide dismutase, nuclear | 2 H+ + 2 Superoxide => Hydrogen Peroxide + Oxygen | nucleus | 1.15.1.1 | Sod1 | -
Superoxide dismutase, peroxisome | 2 H+ + 2 Superoxide => Hydrogen Peroxide + Oxygen | peroxisome | 1.15.1.1 | Sod1 | -
Superoxide dismutase | 2 H+ + 2 Superoxide => Hydrogen Peroxide + Oxygen | cytoplasm | 1.15.1.1 | Sod1 | -
Catalase | 2 Hydrogen Peroxide => 2 H2O + Oxygen | endoplasmic_reticulum | - | - | -

Genes: Cat, Sod3, Sod2, Sod1

Subsystem: ROS detoxification